Transport, periplasmatic in Salmonella enterica subsp enterica serovar Enteritidis str 18569 (part 2 of 2)
Subsystem of AGORA2 Salmonella enterica subsp enterica serovar Enteritidis str 18569, a genome-scale metabolic model of Salmonella enterica subsp enterica serovar Enteritidis str 18569, version 2.01. It holds 417 reactions.

- Glycerol 3-phosphate [extracellular space] ⇌ Glycerol 3-phosphate [periplasm]. Glycerol 3-phosphate diffusion extracellular to periplasm, no gene assigned.
- ATP [cytosol] + Glycerol 3-phosphate [periplasm] + Water [cytosol] → ADP [cytosol] + Glycerol 3-phosphate [cytosol] + proton [cytosol] + hydrogenphosphate [cytosol]. sn-Glycerol 3-phosphate transport via ABC system, periplasmatic (EC 3.6.3.20), no gene assigned.
- Glycerol 3-phosphate [periplasm] + proton [periplasm] → Glycerol 3-phosphate [cytosol] + proton [cytosol]. glycerol-3-phosphate transport in via proton symport irreversible, periplasmatic, no gene assigned.
- Gly-Cys [extracellular space] ⇌ Gly-Cys [periplasm]. Gly-Cys diffusion extracellular to periplasm, no gene assigned.
- ATP [cytosol] + Gly-Cys [periplasm] + Water [cytosol] → ADP [cytosol] + Gly-Cys [cytosol] + proton [cytosol] + hydrogenphosphate [cytosol]. Gly-Cys ABC transporter, periplasmatic, no gene assigned.
- Glycerol [extracellular space] ⇌ Glycerol [periplasm]. Glycerol diffusion extracellular to periplasm, no gene assigned.
- Glycerol [cytosol] ⇌ Glycerol [periplasm]. Glycerol Transport via Channel, periplasmatic, no gene assigned.
- Glycyl-L-glutamine [extracellular space] ⇌ Glycyl-L-glutamine [periplasm]. Glycyl-L-glutamine diffusion extracellular to periplasm, no gene assigned.
- ATP [cytosol] + Glycyl-L-glutamine [periplasm] + Water [cytosol] → ADP [cytosol] + Glycyl-L-glutamine [cytosol] + proton [cytosol] + hydrogenphosphate [cytosol]. Glycyl-L-glutamine transport via ABC system, periplasmatic, no gene assigned.
- Glycyl-L-glutamate [extracellular space] ⇌ Glycyl-L-glutamate [periplasm]. Glycyl-L-glutamate diffusion extracellular to periplasm, no gene assigned.
- ATP [cytosol] + Glycyl-L-glutamate [periplasm] + Water [cytosol] → ADP [cytosol] + Glycyl-L-glutamate [cytosol] + proton [cytosol] + hydrogenphosphate [cytosol]. Glycyl-L-glutamate transport via ABC system, periplasmatic, no gene assigned.
- Glycylleucine [extracellular space] ⇌ Glycylleucine [periplasm]. Glycylleucine diffusion extracellular to periplasm, no gene assigned.
- Glycylleucine [periplasm] + proton [periplasm] → Glycylleucine [cytosol] + proton [cytosol]. Transport of Glycylleucine by the Apical Pept1 Amino Acid Transporters, periplasmatic, no gene assigned.
- Glycyl-L-methionine [extracellular space] ⇌ Glycyl-L-methionine [periplasm]. Glycyl-L-methionine diffusion extracellular to periplasm, no gene assigned.
- ATP [cytosol] + Glycyl-L-methionine [periplasm] + Water [cytosol] → ADP [cytosol] + Glycyl-L-methionine [cytosol] + proton [cytosol] + hydrogenphosphate [cytosol]. Glycyl-L-methionine transport via ABC system, periplasmatic, no gene assigned.
- Glycylphenylalanine [extracellular space] ⇌ Glycylphenylalanine [periplasm]. Glycylphenylalanine diffusion extracellular to periplasm, no gene assigned.
- ATP [cytosol] + Glycylphenylalanine [periplasm] + Water [cytosol] → ADP [cytosol] + Glycylphenylalanine [cytosol] + proton [cytosol] + hydrogenphosphate [cytosol]. Glycyl-L-phenylalanine transport via ABC system, periplasmatic, no gene assigned.
- Glycylproline [extracellular space] ⇌ Glycylproline [periplasm]. Glycylproline diffusion extracellular to periplasm, no gene assigned.
- ATP [cytosol] + Glycylproline [periplasm] + Water [cytosol] → ADP [cytosol] + Glycylproline [cytosol] + proton [cytosol] + hydrogenphosphate [cytosol]. Glycyl-L-proline transport via ABC system, periplasmatic, no gene assigned.
- Glycyl-L-tyrosine [extracellular space] ⇌ Glycyl-L-tyrosine [periplasm]. Glycyl-L-tyrosine diffusion extracellular to periplasm, no gene assigned.
- ATP [cytosol] + Glycyl-L-tyrosine [periplasm] + Water [cytosol] → ADP [cytosol] + Glycyl-L-tyrosine [cytosol] + proton [cytosol] + hydrogenphosphate [cytosol]. Glycyl-L-tyrosine transport via ABC system, periplasmatic, no gene assigned.
- Glycine [extracellular space] ⇌ Glycine [periplasm]. Glycine diffusion extracellular to periplasm, no gene assigned.
- Glycine [periplasm] + proton [periplasm] ⇌ Glycine [cytosol] + proton [cytosol]. Glycine Reversible Transport via Proton Symport, periplasmatic, no gene assigned.
- Water [extracellular space] ⇌ Water [periplasm]. Water diffusion extracellular to periplasm, no gene assigned.
- Water [periplasm] ⇌ Water [cytosol]. H2O Transport via Diffusion, periplasmatic, no gene assigned.
- Hydrogen sulfide [extracellular space] ⇌ Hydrogen sulfide [periplasm]. Hydrogen sulfide diffusion extracellular to periplasm, no gene assigned.
- Hydrogen sulfide [periplasm] ⇌ Hydrogen sulfide [cytosol]. h2s transport (diffusion), periplasmatic, no gene assigned.
- Hexadecanoate (n-C16:0) [extracellular space] ⇌ Hexadecanoate (n-C16:0) [periplasm]. Hexadecanoate (n-C16:0) diffusion extracellular to periplasm, no gene assigned.
- proton [periplasm] + Hexadecanoate (n-C16:0) [periplasm] → proton [cytosol] + Hexadecanoate (n-C16:0) [cytosol]. Hexadecanoate transport via proton symport, periplasmatic, no gene assigned.
- ATP [cytosol] + Water [cytosol] + Hg2+ [cytosol] → ADP [cytosol] + proton [cytosol] + Hg2+ [periplasm] + hydrogenphosphate [cytosol]. Mercury (Hg+2) ABC transporter, periplasmatic, no gene assigned.
- Hg2+ [extracellular space] ⇌ Hg2+ [periplasm]. Hg2+ diffusion extracellular to periplasm, no gene assigned.
- L-histidine [extracellular space] ⇌ L-histidine [periplasm]. L-histidine diffusion extracellular to periplasm, no gene assigned.
- L-histidine [cytosol] ⇌ L-histidine [periplasm]. Transport of L-Histidine by Y+ Transporter, periplasmatic, no gene assigned.
- ATP [cytosol] + Water [cytosol] + L-histidine [periplasm] → ADP [cytosol] + proton [cytosol] + L-histidine [cytosol] + hydrogenphosphate [cytosol]. L-histidine transport via ABC system, periplasmatic (EC 3.6.3.21), no gene assigned.
- proton [periplasm] + L-histidine [periplasm] → proton [cytosol] + L-histidine [cytosol]. L histidine transport in via proton symport, periplasmatic, no gene assigned.
- Hypoxanthine [extracellular space] ⇌ Hypoxanthine [periplasm]. Hypoxanthine diffusion extracellular to periplasm, no gene assigned.
- Hypoxanthine [periplasm] ⇌ Hypoxanthine [cytosol]. Hypoxanthine Transport, periplasmatic, no gene assigned.
- proton [extracellular space] ⇌ proton [periplasm]. proton diffusion extracellular to periplasm, no gene assigned.
- L-Idonate [extracellular space] ⇌ L-Idonate [periplasm]. L-Idonate diffusion extracellular to periplasm, no gene assigned.
- proton [periplasm] + L-Idonate [periplasm] ⇌ proton [cytosol] + L-Idonate [cytosol]. L-idonate transport via proton symport, reversible, periplasmatic (EC 3.6.3), no gene assigned.
- L-isoleucine [extracellular space] ⇌ L-isoleucine [periplasm]. L-isoleucine diffusion extracellular to periplasm, no gene assigned.
- ATP [cytosol] + Water [cytosol] + L-isoleucine [periplasm] → ADP [cytosol] + proton [cytosol] + L-isoleucine [cytosol] + hydrogenphosphate [cytosol]. L-isoleucine transport via ABC system, periplasmatic, no gene assigned.
- proton [periplasm] + L-isoleucine [periplasm] ⇌ proton [cytosol] + L-isoleucine [cytosol]. L-isoleucine reversible transport via proton symport, periplasmatic, no gene assigned.
- Isoniazid [extracellular space] ⇌ Isoniazid [periplasm]. Isoniazid diffusion extracellular to periplasm, no gene assigned.
- Isoniazid [periplasm] ⇌ Isoniazid [cytosol]. Isoniazid permease, periplasmatic, no gene assigned.
- potassium [extracellular space] ⇌ potassium [periplasm]. potassium diffusion extracellular to periplasm, no gene assigned.
- potassium [periplasm] ⇌ potassium [cytosol]. potassium transport via uniport reversible (facilitated diffusion), periplasmatic, no gene assigned.
- proton [periplasm] + potassium [cytosol] → proton [cytosol] + potassium [periplasm]. potassium proton antiporter irreversible, periplasmatic, no gene assigned.
- D-lactate [extracellular space] ⇌ D-lactate [periplasm]. D-lactate diffusion extracellular to periplasm, no gene assigned.
- proton [periplasm] + D-lactate [periplasm] ⇌ proton [cytosol] + D-lactate [cytosol]. D-Lactate Transport via Proton Symport, periplasmatic, no gene assigned.
- L-lactate [extracellular space] ⇌ L-lactate [periplasm]. L-lactate diffusion extracellular to periplasm, no gene assigned.
- proton [periplasm] + L-lactate [periplasm] ⇌ proton [cytosol] + L-lactate [cytosol]. L-Lactate Reversible Transport via Proton Symport, periplasmatic, no gene assigned.
- L-leucine [extracellular space] ⇌ L-leucine [periplasm]. L-leucine diffusion extracellular to periplasm, no gene assigned.
- ATP [cytosol] + Water [cytosol] + L-leucine [periplasm] → ADP [cytosol] + proton [cytosol] + L-leucine [cytosol] + hydrogenphosphate [cytosol]. L-leucine transport via ABC system, periplasmatic, no gene assigned.
- proton [periplasm] + L-leucine [periplasm] ⇌ proton [cytosol] + L-leucine [cytosol]. L-leucine reversible transport via proton symport, periplasmatic, no gene assigned.
- Glycodeoxycholic Acid [extracellular space] ⇌ Glycodeoxycholic Acid [periplasm]. Glycodeoxycholic Acid diffusion extracellular to periplasm, no gene assigned.
- Maltohexaose [extracellular space] ⇌ Maltohexaose [periplasm]. Maltohexaose diffusion extracellular to periplasm, no gene assigned.
- ATP [cytosol] + Water [cytosol] + Maltohexaose [periplasm] → ADP [cytosol] + proton [cytosol] + Maltohexaose [cytosol] + hydrogenphosphate [cytosol]. maltohexaose transport via ABC system, periplasmatic, no gene assigned.
- maltotriose [extracellular space] ⇌ maltotriose [periplasm]. maltotriose diffusion extracellular to periplasm, no gene assigned.
- ATP [cytosol] + Water [cytosol] + maltotriose [periplasm] → ADP [cytosol] + proton [cytosol] + maltotriose [cytosol] + hydrogenphosphate [cytosol]. Maltotriose transport via ABC system, periplasmatic (EC 3.6.3), no gene assigned.
- Maltose [extracellular space] ⇌ Maltose [periplasm]. Maltose diffusion extracellular to periplasm, no gene assigned.
- ATP [cytosol] + Water [cytosol] + Maltose [periplasm] → ADP [cytosol] + proton [cytosol] + Maltose [cytosol] + hydrogenphosphate [cytosol]. maltose transport via ABC system, periplasmatic (EC 3.6.3.19), no gene assigned.
- Maltose [periplasm] + Phosphoenolpyruvate [cytosol] → Maltose 6-phosphate [cytosol] + Pyruvate [cytosol]. maltose transport via PEP:Pyr PTS, periplasmatic, no gene assigned.
- L-malate [extracellular space] ⇌ L-malate [periplasm]. (S)-malate(2-) diffusion extracellular to periplasm, no gene assigned.
- L-malate [periplasm] + Sodium [periplasm] ⇌ L-malate [cytosol] + Sodium [cytosol]. na1[c]/malate symporter, periplasmatic, no gene assigned.
- proton [periplasm] + L-malate [periplasm] ⇌ proton [cytosol] + L-malate [cytosol]. L-malate reversible transport via proton symport, periplasmatic, no gene assigned.
- 2 proton [periplasm] + L-malate [periplasm] → 2 proton [cytosol] + L-malate [cytosol]. Malate transport via proton symport (2 H), periplasmatic, no gene assigned.
- D-Mannose 6-phosphate [extracellular space] ⇌ D-Mannose 6-phosphate [periplasm]. D-Mannose 6-phosphate diffusion extracellular to periplasm, no gene assigned.
- D-Mannose 6-phosphate [periplasm] + 2 hydrogenphosphate [cytosol] → D-Mannose 6-phosphate [cytosol] + 2 hydrogenphosphate [periplasm]. Mannose-6-phosphate transport via phosphate antiport, periplasmatic, no gene assigned.
- mannotriose (beta-1,4) [extracellular space] ⇌ mannotriose (beta-1,4) [periplasm]. mannotriose (beta-1,4) diffusion extracellular to periplasm, no gene assigned.
- ATP [cytosol] + Water [cytosol] + mannotriose (beta-1,4) [periplasm] → ADP [cytosol] + proton [cytosol] + mannotriose (beta-1,4) [cytosol] + hydrogenphosphate [cytosol]. mannotriose transport via ABC transporter, periplasmatic, no gene assigned.
- D-Mannose [extracellular space] ⇌ D-Mannose [periplasm]. D-Mannose diffusion extracellular to periplasm, no gene assigned.
- ATP [cytosol] + Water [cytosol] + D-Mannose [periplasm] → ADP [cytosol] + proton [cytosol] + D-Mannose [cytosol] + hydrogenphosphate [cytosol]. mannose transport via ABC transporter, periplasmatic, no gene assigned.
- D-Mannose [periplasm] + Phosphoenolpyruvate [cytosol] → D-Mannose 6-phosphate [cytosol] + Pyruvate [cytosol]. D-mannose transport via PEP:Pyr PTS, periplasmatic, no gene assigned.
- Melibiose [extracellular space] ⇌ Melibiose [periplasm]. Melibiose diffusion extracellular to periplasm, no gene assigned.
- ATP [cytosol] + Water [cytosol] + Melibiose [periplasm] → ADP [cytosol] + proton [cytosol] + Melibiose [cytosol] + hydrogenphosphate [cytosol]. melibiose transport via ABC system (import), periplasmatic, no gene assigned.
- proton [periplasm] + Melibiose [periplasm] ⇌ proton [cytosol] + Melibiose [cytosol]. Melibiose transport in via symport, reversible, periplasmatic, no gene assigned.
- methanol [extracellular space] ⇌ methanol [periplasm]. methanol diffusion extracellular to periplasm, no gene assigned.
- methanol [periplasm] ⇌ methanol [cytosol]. Methanol Diffusion, periplasmatic, no gene assigned.
- L-methionyl-L-alanine [extracellular space] ⇌ L-methionyl-L-alanine [periplasm]. L-methionyl-L-alanine diffusion extracellular to periplasm, no gene assigned.
- ATP [cytosol] + Water [cytosol] + L-methionyl-L-alanine [periplasm] → ADP [cytosol] + proton [cytosol] + L-methionyl-L-alanine [cytosol] + hydrogenphosphate [cytosol]. L-methionyl-L-alanine transport via ABC system, periplasmatic, no gene assigned.
- L-methionine-R-sulfoxide [extracellular space] ⇌ L-methionine-R-sulfoxide [periplasm]. L-methionine-R-sulfoxide diffusion extracellular to periplasm, no gene assigned.
- ATP [cytosol] + Water [cytosol] + L-methionine-R-sulfoxide [periplasm] → ADP [cytosol] + proton [cytosol] + L-methionine-R-sulfoxide [cytosol] + hydrogenphosphate [cytosol]. L-methionine R-oxide transport via ABC system, periplasmatic, no gene assigned.
- L-Methionine Sulfoxide [extracellular space] ⇌ L-Methionine Sulfoxide [periplasm]. L-Methionine Sulfoxide diffusion extracellular to periplasm, no gene assigned.
- ATP [cytosol] + Water [cytosol] + L-Methionine Sulfoxide [periplasm] → ADP [cytosol] + proton [cytosol] + L-Methionine Sulfoxide [cytosol] + hydrogenphosphate [cytosol]. L-methionine S-oxide transport via ABC system, periplasmatic, no gene assigned.
- D-Methionine [extracellular space] ⇌ D-Methionine [periplasm]. D-Methionine diffusion extracellular to periplasm, no gene assigned.
- ATP [cytosol] + Water [cytosol] + D-Methionine [periplasm] → ADP [cytosol] + proton [cytosol] + D-Methionine [cytosol] + hydrogenphosphate [cytosol]. D-methionine transport via ABC system, periplasmatic, no gene assigned.
- L-methionine [extracellular space] ⇌ L-methionine [periplasm]. L-methionine diffusion extracellular to periplasm, no gene assigned.
- ATP [cytosol] + Water [cytosol] + L-methionine [periplasm] → ADP [cytosol] + proton [cytosol] + L-methionine [cytosol] + hydrogenphosphate [cytosol]. L-methionine transport via ABC system, periplasmatic, no gene assigned.
- magnesium [extracellular space] ⇌ magnesium [periplasm]. magnesium diffusion extracellular to periplasm, no gene assigned.
- ATP [cytosol] + Water [cytosol] + magnesium [periplasm] → ADP [cytosol] + proton [cytosol] + magnesium [cytosol] + hydrogenphosphate [cytosol]. magnesium transport via ABC system, periplasmatic, no gene assigned.
- magnesium [cytosol] ⇌ magnesium [periplasm]. magnesium transport in/out via permease (no H+), periplasmatic, no gene assigned.
- Menaquinone 8 [cytosol] ⇌ Menaquinone 8 [periplasm]. Menaquinone Secretion/ Uptake (Menaquinone 8), periplasmatic, no gene assigned.
- Menaquinone 8 [extracellular space] ⇌ Menaquinone 8 [periplasm]. Menaquinone 8 diffusion extracellular to periplasm, no gene assigned.
- Mn2+ [extracellular space] ⇌ Mn2+ [periplasm]. Mn2+ diffusion extracellular to periplasm, no gene assigned.
- ATP [cytosol] + Water [cytosol] + Mn2+ [periplasm] → ADP [cytosol] + proton [cytosol] + Mn2+ [cytosol] + hydrogenphosphate [cytosol]. manganese transport via ABC system, periplasmatic, no gene assigned.
- proton [periplasm] + Mn2+ [periplasm] → proton [cytosol] + Mn2+ [cytosol]. manganese transport in via proton symport, periplasmatic, no gene assigned.
- D-Mannitol [extracellular space] ⇌ D-Mannitol [periplasm]. D-Mannitol diffusion extracellular to periplasm, no gene assigned.
- D-Mannitol [periplasm] + Phosphoenolpyruvate [cytosol] → D-Mannitol 1-phosphate [cytosol] + Pyruvate [cytosol]. mannitol transport via PEP:Pyr PTS, periplasmatic, no gene assigned.
- Sodium [extracellular space] ⇌ Sodium [periplasm]. Sodium diffusion extracellular to periplasm, no gene assigned.
- proton [periplasm] + Sodium [cytosol] → proton [cytosol] + Sodium [periplasm]. sodium transport out via proton antiport, periplasmatic, no gene assigned.
- Nitrosochloramphenicol [extracellular space] ⇌ Nitrosochloramphenicol [periplasm]. Nitrosochloramphenicol diffusion extracellular to periplasm, no gene assigned.
- Ammonium [periplasm] ⇌ Ammonium [cytosol]. Transport of Ammonium ion, periplasmatic, no gene assigned.
- Ammonium [extracellular space] ⇌ Ammonium [periplasm]. Ammonium diffusion extracellular to periplasm, no gene assigned.
- nickel [extracellular space] ⇌ nickel [periplasm]. nickel diffusion extracellular to periplasm, no gene assigned.
- ATP [cytosol] + Water [cytosol] + nickel [periplasm] → ADP [cytosol] + proton [cytosol] + nickel [cytosol] + hydrogenphosphate [cytosol]. nickel transport via ABC system, periplasmatic, no gene assigned.
- NMN [extracellular space] ⇌ NMN [periplasm]. NMN diffusion extracellular to periplasm, no gene assigned.
- NMN [periplasm] → NMN [cytosol]. NMN permease, periplasmatic, no gene assigned.
- Nitrite [extracellular space] ⇌ Nitrite [periplasm]. Nitrite diffusion extracellular to periplasm, no gene assigned.
- proton [periplasm] + Nitrite [periplasm] → proton [cytosol] + Nitrite [cytosol]. nitrite transport in via proton symport, irreversible, periplasmatic, no gene assigned.
- Nitrite [cytosol] + Nitrate [periplasm] → Nitrite [periplasm] + Nitrate [cytosol]. nitrate transport in via nitrite antiport, periplasmatic, no gene assigned.
- Nitrate [extracellular space] ⇌ Nitrate [periplasm]. Nitrate diffusion extracellular to periplasm, no gene assigned.
- proton [periplasm] + Nitrate [periplasm] → proton [cytosol] + Nitrate [cytosol]. nitrate transport in via proton symport, periplasmatic, no gene assigned.
- Nitrazepam, Benzalin, Neozepam [extracellular space] ⇌ Nitrazepam, Benzalin, Neozepam [periplasm]. Nitrazepam, Benzalin, Neozepam diffusion extracellular to periplasm, no gene assigned.
- O2 [periplasm] → O2 [cytosol]. O2 transport in via diffusion, periplasmatic, no gene assigned.
- O2 [extracellular space] ⇌ O2 [periplasm]. O2 diffusion extracellular to periplasm, no gene assigned.
- Oxaloacetate [extracellular space] ⇌ Oxaloacetate [periplasm]. Oxaloacetate diffusion extracellular to periplasm (EC 5.3.2.2), no gene assigned.
- proton [periplasm] + Oxaloacetate [periplasm] ⇌ proton [cytosol] + Oxaloacetate [cytosol]. Oxaloacetate transport in via proton symport reversible, periplasmatic, no gene assigned.
- octadecanoate (n-C18:0) [extracellular space] ⇌ octadecanoate (n-C18:0) [periplasm]. octadecanoate (n-C18:0) diffusion extracellular to periplasm, no gene assigned.
- proton [periplasm] + octadecanoate (n-C18:0) [periplasm] → proton [cytosol] + octadecanoate (n-C18:0) [cytosol]. Octadecanoate transport via proton symport, periplasmatic, no gene assigned.
- oxalate(2-) [cytosol] → oxalate(2-) [periplasm]. Oxalate secretion by diffusion, periplasmatic, no gene assigned.
- oxalate(2-) [extracellular space] ⇌ oxalate(2-) [periplasm]. oxalate(2-) diffusion extracellular to periplasm, no gene assigned.
- Lead [extracellular space] ⇌ Lead [periplasm]. Lead diffusion extracellular to periplasm, no gene assigned.
- ATP [cytosol] + Water [cytosol] + Lead [cytosol] → ADP [cytosol] + proton [cytosol] + Lead [periplasm] + hydrogenphosphate [cytosol]. Lead (Pb+2) ABC transporter, periplasmatic, no gene assigned.
- p-Cresol [extracellular space] ⇌ p-Cresol [periplasm]. p-Cresol diffusion extracellular to periplasm, no gene assigned.
- proton [periplasm] + p-Cresol [periplasm] ⇌ proton [cytosol] + p-Cresol [cytosol]. p-cresol transport via proton symport, periplasmatic, no gene assigned.
- Protoheme [extracellular space] ⇌ Protoheme [periplasm]. Protoheme diffusion extracellular to periplasm, no gene assigned.
- ATP [cytosol] + Water [cytosol] + Protoheme [periplasm] → ADP [cytosol] + proton [cytosol] + Protoheme [cytosol] + hydrogenphosphate [cytosol]. Heme transport via ABC system, periplasmatic, no gene assigned.
- L-phenylalanine [extracellular space] ⇌ L-phenylalanine [periplasm]. L-phenylalanine diffusion extracellular to periplasm, no gene assigned.
- proton [periplasm] + L-phenylalanine [periplasm] → proton [cytosol] + L-phenylalanine [cytosol]. L-phenylalanine transport via proton symport, periplasmatic, no gene assigned.
- L-phenylalanine [periplasm] ⇌ L-phenylalanine [cytosol]. Transport of L-Phenylalanine  via Diffusion, periplasmatic, no gene assigned.
- Pimelate [extracellular space] ⇌ Pimelate [periplasm]. Pimelate diffusion extracellular to periplasm, no gene assigned.
- Pimelate [periplasm] ⇌ Pimelate [cytosol]. pimelate transport via diffusion, reversible, periplasmatic, no gene assigned.
- ATP [cytosol] + Water [cytosol] + hydrogenphosphate [periplasm] → ADP [cytosol] + proton [cytosol] + 2 hydrogenphosphate [cytosol]. phosphate transport via ABC system, periplasmatic, no gene assigned.
- proton [periplasm] + hydrogenphosphate [periplasm] → proton [cytosol] + hydrogenphosphate [cytosol]. PIt6b irreversible, periplasmatic, no gene assigned.
- 3 Sodium [periplasm] + hydrogenphosphate [periplasm] → 3 Sodium [cytosol] + hydrogenphosphate [cytosol]. PIt7ir, periplasmatic, no gene assigned.
- hydrogenphosphate [extracellular space] ⇌ hydrogenphosphate [periplasm]. hydrogenphosphate diffusion extracellular to periplasm, no gene assigned.
- (R)-Pantothenate [extracellular space] ⇌ (R)-Pantothenate [periplasm]. (R)-Pantothenate diffusion extracellular to periplasm, no gene assigned.
- Sodium [periplasm] + (R)-Pantothenate [periplasm] → Sodium [cytosol] + (R)-Pantothenate [cytosol]. Pantothenate sodium symporter, periplasmatic, no gene assigned.
- proton [cytosol] + Propionate [cytosol] ⇌ proton [periplasm] + Propionate [periplasm]. Propionate transport via proton symport reversible, periplasmatic, no gene assigned.
- Propionate [extracellular space] ⇌ Propionate [periplasm]. propionate diffusion extracellular to periplasm, no gene assigned.
- Diphosphate [cytosol] → Diphosphate [periplasm]. Diphosphate exporter, periplasmatic, no gene assigned.
- Diphosphate [extracellular space] ⇌ Diphosphate [periplasm]. Diphosphate diffusion extracellular to periplasm, no gene assigned.
- Phenylpropanoate [extracellular space] ⇌ Phenylpropanoate [periplasm]. Phenylpropanoate diffusion extracellular to periplasm, no gene assigned.
- proton [periplasm] + Phenylpropanoate [periplasm] ⇌ proton [cytosol] + Phenylpropanoate [cytosol]. 3-phenylpropionate transport via proton symport, reversible, periplasmatic, no gene assigned.
- L-proline [extracellular space] ⇌ L-proline [periplasm]. L-proline diffusion extracellular to periplasm, no gene assigned.
- L-proline [periplasm] ⇌ L-proline [cytosol]. Transport of Proline via Pat4, periplasmatic, no gene assigned.
- ATP [cytosol] + Water [cytosol] + L-proline [periplasm] → ADP [cytosol] + proton [cytosol] + hydrogenphosphate [cytosol] + L-proline [cytosol]. L-proline transport via ABC system, periplasmatic, no gene assigned.
- proton [periplasm] + L-proline [periplasm] → proton [cytosol] + L-proline [cytosol]. L proline transport in via proton symport, periplasmatic, no gene assigned.
- Sodium [periplasm] + L-proline [periplasm] → Sodium [cytosol] + L-proline [cytosol]. Na+/Proline-L Symporter, periplasmatic, no gene assigned.
- Putrescine [extracellular space] ⇌ Putrescine [periplasm]. Putrescine diffusion extracellular to periplasm, no gene assigned.
- ATP [cytosol] + Water [cytosol] + Putrescine [periplasm] → ADP [cytosol] + proton [cytosol] + hydrogenphosphate [cytosol] + Putrescine [cytosol]. Putrescine-ABC transport, periplasmatic (EC 3.6.3.31), no gene assigned.
- proton [periplasm] + Putrescine [periplasm] → proton [cytosol] + Putrescine [cytosol]. putrescine transport in via proton symport, periplasmatic, no gene assigned.
- Pyruvate [extracellular space] ⇌ Pyruvate [periplasm]. pyruvate diffusion extracellular to periplasm, no gene assigned.
- D-ribose [extracellular space] ⇌ D-ribose [periplasm]. D-ribose diffusion extracellular to periplasm, no gene assigned.
- ATP [cytosol] + Water [cytosol] + D-ribose [periplasm] → ADP [cytosol] + proton [cytosol] + hydrogenphosphate [cytosol] + D-ribose [cytosol]. D-ribose transport via ABC system, periplasmatic (EC 3.6.3.17), no gene assigned.
- ATP [cytosol] + Water [cytosol] + D-ribose [cytosol] → ADP [cytosol] + proton [cytosol] + hydrogenphosphate [cytosol] + D-ribose [periplasm]. D-ribose transport out via ABC system, periplasmatic, no gene assigned.
- L-Rhamnose [extracellular space] ⇌ L-Rhamnose [periplasm]. L-Rhamnose diffusion extracellular to periplasm, no gene assigned.
- proton [periplasm] + L-Rhamnose [periplasm] ⇌ proton [cytosol] + L-Rhamnose [cytosol]. L-rhamnose transport via proton symport, periplasmatic, no gene assigned.
- Salicin [extracellular space] ⇌ Salicin [periplasm]. Salicin diffusion extracellular to periplasm, no gene assigned.
- Phosphoenolpyruvate [cytosol] + Salicin [periplasm] → Pyruvate [cytosol] + Salicin 6-phosphate [cytosol]. salicin transport via PEP:Pyr PTS, periplasmatic, no gene assigned.
- D-glucitol [extracellular space] ⇌ D-glucitol [periplasm]. D-glucitol diffusion extracellular to periplasm, no gene assigned.
- Phosphoenolpyruvate [cytosol] + D-glucitol [periplasm] → Pyruvate [cytosol] + D-Sorbitol 6-phosphate [cytosol]. D sorbitol transport via PEPPyr PTS, periplasmatic, no gene assigned.
- proton [periplasm] + D-glucitol [periplasm] ⇌ proton [cytosol] + D-glucitol [cytosol]. D sorbitol transport in via proton symport, periplasmatic, no gene assigned.
- selenite [extracellular space] ⇌ selenite [periplasm]. selenite diffusion extracellular to periplasm, no gene assigned.
- selenate [extracellular space] ⇌ selenate [periplasm]. selenate diffusion extracellular to periplasm, no gene assigned.
- D-serine [extracellular space] ⇌ D-serine [periplasm]. D-serine diffusion extracellular to periplasm, no gene assigned.
- proton [periplasm] + D-serine [periplasm] ⇌ proton [cytosol] + D-serine [cytosol]. d_Serine transport via proton symport, periplasmatic, no gene assigned.
- L-serine [extracellular space] ⇌ L-serine [periplasm]. L-serine diffusion extracellular to periplasm, no gene assigned.
- proton [periplasm] + L-serine [periplasm] → proton [cytosol] + L-serine [cytosol]. Major Facilitator (Mfs) Tcdb:2.A.18.8.1, periplasmatic, no gene assigned.
- L-serine [periplasm] ⇌ L-serine [cytosol]. Major Facilitator (Mfs) Tcdb:2.A.1.44.1, periplasmatic, no gene assigned.
- Siroheme [extracellular space] ⇌ Siroheme [periplasm]. Siroheme diffusion extracellular to periplasm, no gene assigned.
- ATP [cytosol] + Water [cytosol] + Siroheme [periplasm] → ADP [cytosol] + proton [cytosol] + hydrogenphosphate [cytosol] + Siroheme [cytosol]. Siroheme transport via ABC system, periplasmatic, no gene assigned.
- sulfate [extracellular space] ⇌ sulfate [periplasm]. sulfate diffusion extracellular to periplasm, no gene assigned.
- ATP [cytosol] + Water [cytosol] + sulfate [periplasm] → ADP [cytosol] + proton [cytosol] + hydrogenphosphate [cytosol] + sulfate [cytosol]. sulfate transport via ABC system, periplasmatic (EC 3.6.3.25), no gene assigned.
- Spermidine [extracellular space] ⇌ Spermidine [periplasm]. Spermidine diffusion extracellular to periplasm, no gene assigned.
- ATP [cytosol] + Water [cytosol] + Spermidine [periplasm] → ADP [cytosol] + proton [cytosol] + hydrogenphosphate [cytosol] + Spermidine [cytosol]. spermidine transport via ABC system, periplasmatic (EC 3.6.3.31), no gene assigned.
- Sucrose [extracellular space] ⇌ Sucrose [periplasm]. Sucrose diffusion extracellular to periplasm, no gene assigned.
- Phosphoenolpyruvate [cytosol] + Sucrose [periplasm] → Pyruvate [cytosol] + Sucrose 6-phosphate [cytosol]. sucrose transport via PEP:Pyr PTS, periplasmatic, no gene assigned.
- Taurine [extracellular space] ⇌ Taurine [periplasm]. Taurine diffusion extracellular to periplasm, no gene assigned.
- taurocholate [extracellular space] ⇌ taurocholate [periplasm]. Taurocholate diffusion extracellular to periplasm, no gene assigned.
- taurochenodeoxycholate [extracellular space] ⇌ taurochenodeoxycholate [periplasm]. taurochenodeoxycholate diffusion extracellular to periplasm, no gene assigned.
- Taurodeoxycholic acid [extracellular space] ⇌ Taurodeoxycholic acid [periplasm]. Taurodeoxycholic acid diffusion extracellular to periplasm, no gene assigned.
- Thiamin [extracellular space] ⇌ Thiamin [periplasm]. Thiamin diffusion extracellular to periplasm, no gene assigned.
- ATP [cytosol] + Water [cytosol] + Thiamin [periplasm] → ADP [cytosol] + proton [cytosol] + hydrogenphosphate [cytosol] + Thiamin [cytosol]. thiamine transport via ABC system, periplasmatic, no gene assigned.
- L-threonine [extracellular space] ⇌ L-threonine [periplasm]. L-threonine diffusion extracellular to periplasm, no gene assigned.
- proton [periplasm] + L-threonine [periplasm] ⇌ proton [cytosol] + L-threonine [cytosol]. L-threonine reversible transport via proton symport, periplasmatic, no gene assigned.
- Trimethylamine N-oxide [extracellular space] ⇌ Trimethylamine N-oxide [periplasm]. Trimethylamine N-oxide diffusion extracellular to periplasm, no gene assigned.
- trimethylamine [extracellular space] ⇌ trimethylamine [periplasm]. trimethylamine diffusion extracellular to periplasm, no gene assigned.
- Trehalose [extracellular space] ⇌ Trehalose [periplasm]. Trehalose diffusion extracellular to periplasm, no gene assigned.
- Phosphoenolpyruvate [cytosol] + Trehalose [periplasm] → Pyruvate [cytosol] + alpha,alpha-Trehalose 6-phosphate [cytosol]. trehalose transport via PEP:Pyr PTS, periplasmatic (EC 2.7.1.69), no gene assigned.
- L-tryptophan [extracellular space] ⇌ L-tryptophan [periplasm]. L-tryptophan diffusion extracellular to periplasm, no gene assigned.
- proton [periplasm] + L-tryptophan [periplasm] ⇌ proton [cytosol] + L-tryptophan [cytosol]. L-tryptophan reversible transport via proton symport, periplasmatic, no gene assigned.
- thiosulfate(2-) [extracellular space] ⇌ thiosulfate(2-) [periplasm]. thiosulfate(2-) diffusion extracellular to periplasm, no gene assigned.
- ATP [cytosol] + Water [cytosol] + thiosulfate(2-) [periplasm] → ADP [cytosol] + proton [cytosol] + hydrogenphosphate [cytosol] + thiosulfate(2-) [cytosol]. thiosulfate transport via ABC system, periplasmatic (EC 3.6.3.25), no gene assigned.
- tetradecanoate (n-C14:0) [extracellular space] ⇌ tetradecanoate (n-C14:0) [periplasm]. tetradecanoate (n-C14:0) diffusion extracellular to periplasm, no gene assigned.
- proton [periplasm] + tetradecanoate (n-C14:0) [periplasm] → proton [cytosol] + tetradecanoate (n-C14:0) [cytosol]. Tetradecanoate transport via proton symport, periplasmatic, no gene assigned.
- L-tyrosine [extracellular space] ⇌ L-tyrosine [periplasm]. L-tyrosine diffusion extracellular to periplasm, no gene assigned.
- proton [periplasm] + L-tyrosine [periplasm] ⇌ proton [cytosol] + L-tyrosine [cytosol]. L-tyrosine reversible transport via proton symport, periplasmatic, no gene assigned.
- uracil [extracellular space] ⇌ uracil [periplasm]. uracil diffusion extracellular to periplasm, no gene assigned.
- proton [periplasm] + uracil [periplasm] → proton [cytosol] + uracil [cytosol]. uracil transport in via proton symport, periplasmatic, no gene assigned.
- L-valine [extracellular space] ⇌ L-valine [periplasm]. L-valine diffusion extracellular to periplasm, no gene assigned.
- ATP [cytosol] + Water [cytosol] + L-valine [periplasm] → ADP [cytosol] + proton [cytosol] + hydrogenphosphate [cytosol] + L-valine [cytosol]. L-valine transport via ABC system, periplasmatic, no gene assigned.
- proton [periplasm] + L-valine [periplasm] ⇌ proton [cytosol] + L-valine [cytosol]. L-valine reversible transport via proton symport, periplasmatic, no gene assigned.
- Xanthine [extracellular space] ⇌ Xanthine [periplasm]. Xanthine diffusion extracellular to periplasm, no gene assigned.
- proton [periplasm] + Xanthine [periplasm] → proton [cytosol] + Xanthine [cytosol]. xanthine transport in via proton symport, periplasmatic, no gene assigned.
- aldehydo-D-xylose [extracellular space] ⇌ aldehydo-D-xylose [periplasm]. aldehydo-D-xylose diffusion extracellular to periplasm, no gene assigned.
- ATP [cytosol] + Water [cytosol] + aldehydo-D-xylose [periplasm] → ADP [cytosol] + proton [cytosol] + hydrogenphosphate [cytosol] + aldehydo-D-xylose [cytosol]. D-xylose transport via ABC system, periplasmatic, no gene assigned.
- aldehydo-D-xylose [periplasm] ⇌ aldehydo-D-xylose [cytosol]. D-Xylose Reversible Transport, periplasmatic, no gene assigned.
- Zinc [extracellular space] ⇌ Zinc [periplasm]. Zinc diffusion extracellular to periplasm, no gene assigned.
- ATP [cytosol] + Water [cytosol] + Zinc [periplasm] → ADP [cytosol] + proton [cytosol] + hydrogenphosphate [cytosol] + Zinc [cytosol]. zinc transport via ABC system, periplasmatic (EC 3.6.3.5), no gene assigned.